Cardiolipin Biosynthesis CL(13:0/14:0/a-15:0/a-15:0) (SMP0666370)

Organism: Rattus norvegicus
Category: Metabolite Pathway / Metabolic
Propagated by homology from SMP0225682

Summary:
Cardiolipin (CL) is an important component of the inner mitochondrial membrane where it constitutes about 20% of the total lipid composition. It is essential for the optimal function of numerous enzymes that are involved in mitochondrial energy metabolism (Wikipedia). Cardiolipin biosynthesis occurs mainly in the mitochondria, but there also exists an alternative synthesis route for CDP-diacylglycerol that takes place in the endoplasmic reticulum. This second route may supplement this pathway. All membrane-localized enzymes are coloured dark green in the image. First, dihydroxyacetone phosphate (or glycerone phosphate) from glycolysis is used by the cytosolic enzyme glycerol-3-phosphate dehydrogenase [NAD(+)] to synthesize sn-glycerol 3-phosphate. Second, the mitochondrial outer membrane enzyme glycerol-3-phosphate acyltransferase esterifies an acyl-group to the sn-1 position of sn-glycerol 3-phosphate to form 1-acyl-sn-glycerol 3-phosphate (lysophosphatidic acid or LPA). Third, the enzyme 1-acyl-sn-glycerol-3-phosphate acyltransferase converts LPA into phosphatidic acid (PA or 1,2-diacyl-sn-glycerol 3-phosphate) by esterifying an acyl-group to the sn-2 position of the glycerol backbone. PA is then transferred to the inner mitochondrial membrane to continue cardiolipin synthesis. Fourth, magnesium-dependent phosphatidate cytidylyltransferase catalyzes the conversion of PA into CDP-diacylglycerol. Fifth, CDP-diacylglycerol--glycerol-3-phosphate 3-phosphatidyltransferase synthesizes phosphatidylglycerophosphate (PGP). Sixth, phosphatidylglycerophosphatase and protein-tyrosine phosphatase dephosphorylates PGP to form phosphatidylglycerol (PG). Last, cardiolipin synthase catalyzes the synthesis of cardiolipin by transferring a phosphatidyl group from a second CDP-diacylglycerol to PG. It requires a divalent metal cation cofactor.

References:
PMID 15057822, PMID 22673903, PMID 15489334, PMID 15632090